Glutathione metabolism in Enterococcus faecalis F1
Subsystem of AGORA2 Enterococcus faecalis F1, a genome-scale metabolic model of Enterococcus faecalis F1, version 2.01. It holds 4 reactions and 4 genes.

1. Alanyl Aminopeptidase (Cys-Gly), EC 3.4.11.1, 3.4.11.2, 3.4.11.23, 3.4.13.-, 3.4.13.18
   L-cysteinylglycine + Water → L-cysteine + Glycine  (cytosol)
   Genes: WO1_RS13970 or WO1_RS08795

2. Gamma-Glutamylcysteine Synthetase, EC 6.3.2.2
   ATP + L-cysteine + L-glutamate → ADP + gamma-L-Glutamyl-L-cysteine + proton + hydrogenphosphate  (cytosol)
   Genes: WO1_RS17670

3. Glutathione Synthetase, EC 6.3.2.3
   ATP + gamma-L-Glutamyl-L-cysteine + Glycine → ADP + Reduced glutathione + proton + hydrogenphosphate  (cytosol)
   Genes: WO1_RS17670

4. glutathione disulfide reductase, EC 1.8.1.7
   2 Reduced glutathione + Nicotinamide adenine dinucleotide phosphate ⇌ Oxidized glutathione + proton + Nicotinamide adenine dinucleotide phosphate - reduced  (cytosol)
   Genes: WO1_RS18440

Genes: WO1_RS13970, WO1_RS08795, WO1_RS17670, WO1_RS18440